488.146 (emmamglass/PATHGENN), a genome-scale metabolic model of Neisseria mucosa: subsystems with one or two reactions
The model file names no subsystems; reactions are grouped by the subsystem or pathway that their identifiers have in BiGG, VMH, KEGG or MetaCyc, so a group may be only a fragment of its pathway.
Gene identifiers with a prefix, such as nsi:A6J88_02740, appear to be sequence matches in KEGG and can belong to other species.

Biosynthesis of siderophore group nonribosomal peptides
1. Isochorismate Pyruvate-Lyase (Salicylate-Forming) (rxn04454_c), EC 4.2.99.21
   Isochorismate => Pyruvate + SALC  (cytosol)
   Genes: nsi:A6J88_02740

Aminoacyl-tRNA biosynthesis
1. Glu-Trna(Gln):L-Glutamine Amido-Ligase(Adp-Forming) (rxn10534_c), EC 6.3.5.7
   H2O + ATP + L-Glutamine + Glu-tRNA(Gln) <=> ADP + Phosphate + L-Glutamate + H+ + Gln-tRNA(Gln)  (cytosol)
   Genes: nfv:FAH67_05470 or nsf:FAH66_05580 or nfv:FAH67_05490
2. Asp-tRNA(Asn):L-glutamine amido-ligase (ADP-forming) (rxn11595_c), EC 6.3.5.6
   Asn-tRNA(Asn) + ADP + Phosphate + L-Glutamate + 2 H+ <=> Asp-tRNA(Asn) + H2O + ATP + L-Glutamine  (cytosol)
   Genes: nfv:FAH67_05470 or nsf:FAH66_05580 or nfv:FAH67_05490

molybdenum cofactor biosynthesis
1. ATP:molybdopterin adenylyltransferase (rxn16574_c), EC 2.7.7.75
   Molybdopterin + ATP <=> 5'-O-{[({[(5aR,8R,9aR)-2-amino-4-oxo-6-sulfanyl-7-sulfido-3,5,5a,8,9a,10-hexahydro-4H-pyrano[3,2-g]pteridin-8-yl]methoxy}phosphinato)oxy]phosphinato}adenosine + PPi  (cytosol)
   Genes: rpne:NCTC8284_03738
2. Adenylyl-Molybdopterin:Molybdate Molybdate Transferase (Amp-Forming) (rxn16583_c), EC 2.10.1.1
   Molybdate + 5'-O-{[({[(5aR,8R,9aR)-2-amino-4-oxo-6-sulfanyl-7-sulfido-3,5,5a,8,9a,10-hexahydro-4H-pyrano[3,2-g]pteridin-8-yl]methoxy}phosphinato)oxy]phosphinato}adenosine + H+ <=> Mo-molybdopterin + H2O + AMP  (cytosol)
   Genes: aai:AARI_04680 or iva:Isova_2221 or mtim:DIR46_19090

fatty acid beta-oxidation II (peroxisome)
1. Acyl-Coa Oxidase (rxn35693_c), EC 1.3.3.6
   Hexanoyl-CoA + O2 => H2O2 + (2E)-Hexenoyl-CoA  (cytosol)
   Genes: fnu:FN1424

Benzoate degradation
1. 4-oxalocrotonate tautomerase (rxn02788_c), EC 5.3.2.-, 5.3.2.6
   2-Hydroxymuconate <=> 4-Oxalocrotonate  (cytosol)
   Genes: nfv:FAH67_05185
2. 4-Carboxymuconolactone carboxy-lyase (rxn02483_c), EC 4.1.1.44
   4-Carboxymuconolactone + H+ => 3-oxoadipate-enol-lactone + CO2  (cytosol)
   Genes: frt:F7308_0288

Xylene degradation
1. 2-Hydroxy-5-Methyl-Cis,Cis-Muconate 2-Oxo-5-Methyl-Cis-Muconate Isomerase (rxn03690_c), EC 5.3.2.-
   2-Hydroxy-5-methyl-cis,cis-muconate <=> 2-Oxo-5-methyl-cis-muconate  (cytosol)
   Genes: nfv:FAH67_05185

Caprolactam degradation
1. epsilon-Caprolactone lactonohydrolase (rxn02663_c), EC 3.1.1.-, 3.1.1.17
   2-Oxepanone + H2O => 6-Hydroxyhexanoate + H+  (cytosol)
   Genes: lmoi:VV02_16325 or lmoi:VV02_08280
2. N-cyclohexylformamide hydro-lyase (rxn04023_c), EC 4.2.1.103
   N-Cyclohexylformamide + H+ <=> Cyclohexyl isocyanide + H2O  (cytosol)
   Genes: dko:I596_3290

Inositol phosphate metabolism
1. 1D-myo-Inositol 1-phosphate phosphohydrolase (rxn30897_c), EC 3.1.3.25
   Inositol 1-phosphate + H2O => L-Inositol + Phosphate  (cytosol)
   Genes: nsf:FAH66_07575 or nfv:FAH67_02230
2. 1D-myo-Inositol 4-phosphate phosphohydrolase (rxn28169_c), EC 3.1.3.25
   Inositol 4-phosphate + H2O => Phosphate + L-Inositol  (cytosol)
   Genes: nsf:FAH66_07575 or nfv:FAH67_02230

cyanate degradation
1. Carbonic acid hydro-lyase (rxn37640_c), EC 4.2.1.1
   H+ + H2CO3 <=> H2O + CO2  (cytosol)
   Genes: nfv:FAH67_10250 or nsr:NS506_03881 or nsf:FAH66_02045

Naphthalene degradation
1. Alcohol:Nad+ Oxidoreductase (rxn31891_c), EC 1.1.1.1
   (2-Naphthyl)methanol + NAD <=> 2-Naphthaldehyde + NADH + H+  (cytosol)
   Genes: nfv:FAH67_06175 or nel:NELON_08170 or std:SPPN_10495 or ret:RHE_PF00203 or nfv:FAH67_08100
2. 1-Hydroxymethylnaphthalene:Nad+ Oxidoreductase (rxn04726_c), EC 1.1.1.1
   1-Naphthalenemethanol + NAD <=> 1-Naphthaldehyde + NADH + H+  (cytosol)
   Genes: nfv:FAH67_06175 or nel:NELON_08170 or std:SPPN_10495 or ret:RHE_PF00203 or nfv:FAH67_08100

unsaturated, even numbered fatty acid beta-oxidation
1. Atech2 (rxn32636_c), EC 4.2.1.119, 4.2.1.17, 4.2.1.55
   3-Hydroxybutanoyl-CoA <=> H2O + Crotonyl-CoA  (cytosol)
   Genes: dex:HWD60_13890

C5-Branched dibasic acid metabolism
1. Itaconate--CoA ligase (ADP-forming) (rxn30152_c), EC 6.2.1.5
   Itaconate + ATP + CoA <=> Itaconyl-CoA + ADP + Phosphate  (cytosol)
   Genes: nmm:NMBM01240149_1130 or nms:NMBM01240355_0957

Phosphonate and phosphinate metabolism
1. acetyl-CoA:demethylphosphinothricin N-acetyltransferase (rxn14043_c), EC 2.3.1.-, 2.3.1.183
   Demethylphosphinothricin + Acetyl-CoA <=> N-Adpt + CoA + H+  (cytosol)
   Genes: mmw:Mmwyl1_0488

superpathway of seleno-compound metabolism
1. O3-Acetyl-L-serine acetate-lyase (adding hydrogen sulfide) (rxn35480_c), EC 2.5.1.47
   O-Acetyl-L-serine + Selenide <=> Selenocysteine + Acetate  (cytosol)
   Genes: pfla:Pflav_073950 or nfv:FAH67_00935

Biosynthesis of unsaturated fatty acids
1. rxn07573 (rxn07573_c), EC 1.1.1.-
   3-Oxostearoyl-CoA + NADPH + H+ <=> 3-Hydroxystearoyl-CoA + NADP  (cytosol)
   Genes: nfv:FAH67_11360 or nfv:FAH67_03265

glycerol degradation V
1. Phosphoenolpyruvate:glycerone phosphotransferase (rxn00745_c), EC 2.7.1.121
   Glycerone + Phosphoenolpyruvate => Glycerone-phosphate + Pyruvate  (cytosol)
   Genes: cqf:GBG65_15510

Glycosphingolipid biosynthesis - ganglio series
1. N-Acetyl-D-galactosaminyl-(N-acetylneuraminyl)-D-galactosyl-D- glucosylceramide N-acetylhexosaminohydrolase (rxn15478_c), EC 3.2.1.52
   GM2 + H2O <=> N-Acetyl-beta-D-galactosamine + GM3  (cytosol)
   Genes: gdj:Gdia_1396 or koa:H3L93_07785

superpathway of (Kdo)2-lipid A biosynthesis
1. D-Arabinose-5-Phosphate Aldose-Ketose-Isomerase (rxn32044_c), EC 5.3.1.13
   D-Ribulose5-phosphate <=> D-Arabinose5-phosphate  (cytosol)
   Genes: nsf:FAH66_07205

Styrene degradation
1. NIT2 (NITRILASE 2) (rxn31354_c), EC 3.5.5.1
   NH3 + PACT => Benzyl cyanide + 2 H2O + H+  (cytosol)
   Genes: pse:NH8B_1273
2. Acrylamidase (rxn38278_c), EC 3.5.1.4
   Acrylamide + H2O => Acrylate + NH3  (cytosol)
   Genes: vei:Veis_0353 or nfv:FAH67_07935 or lagg:B0E33_10030

Biosynthesis of type II polyketide backbone
1. R09265 (rxn16125_c), EC 4.2.1.-
   7,9,12-Octaketide intermediate 2 <=> 7,9,12-Octaketide intermediate 3 + 2 H2O  (cytosol)
   Genes: cai:Caci_3550

superpathway of cytosolic glycolysis (plants), pyruvate dehydrogenase and TCA cycle
1. 2-Oxoglutarate dehydrogenase complex (rxn17745_c), EC 1.2.1.M9, 1.2.4.2, 1.8.1.4
   NAD + CoA + 2-Oxoglutarate <=> NADH + CO2 + Succinyl-CoA  (cytosol)
   Genes: nmq:NMBM04240196_1206 or nmm:NMBM01240149_1132 or nsf:FAH66_01230 or nsf:FAH66_05530 or nsi:A6J88_09450

Puromycin biosynthesis
1. rxn03943 (rxn03943_c), EC 2.-.-.-
   N-Acetyl-N6,N6,O-tridemethylpuromycin-5'-phosphate + S-Adenosyl-L-methionine => N-Acetyl-N6,O-didemethylpuromycin-5'-phosphate + S-Adenosyl-homocysteine + H+  (cytosol)
   Genes: ag:CAA63163
2. rxn03944 (rxn03944_c), EC 2.-.-.-
   S-Adenosyl-L-methionine + N-Acetyl-N6,O-didemethylpuromycin-5'-phosphate <=> N-Acetyl-O-demethylpuromycin-5'-phosphate + S-Adenosyl-homocysteine + H+  (cytosol)
   Genes: ag:CAA63163

Fluorobenzoate degradation
1. 5-fluoromuconolactone lactonohydrolase (rxn07908_c), EC 3.1.1.45
   5-Fluoromuconolactone + H2O <=> F- + 2 H+ + Maleylacetate  (cytosol)
   Genes: llu:AKJ09_01258 or xba:C7S18_18470 or lgl:AO203_08880
2. 4-fluoromuconolactone lactonohydrolase (rxn07909_c), EC 3.1.1.45
   4-Fluoromuconolactone + H2O <=> 2 H+ + F- + Maleylacetate  (cytosol)
   Genes: llu:AKJ09_01258 or xba:C7S18_18470 or lgl:AO203_08880

Ascorbate and aldarate metabolism
1. D-Glucuronolactone:NAD+ oxidoreductase (rxn02122_c), EC 1.2.1.3
   Glucurone + 2 H2O + NAD <=> D-Glucarate + NADH + 3 H+  (cytosol)
   Genes: nsf:FAH66_01885

enterobacterial common antigen biosynthesis
1. Udp-N-Acetyl-D-Glucosamine:Undecaprenyl-Phosphate N-Acetyl-D-Glucosamine Phosphotransferase (rxn08040_c), EC 2.7.8.33
   UDP-N-acetylglucosamine + Undecaprenylphosphate <=> Undecaprenyl diphospho N-acetyl-glucosamine + UMP  (cytosol)
   Genes: gur:Gura_3046

pyruvate fermentation to acetate and lactate I
1. Pyruvate Dehydrogenase (rxn30418_c), EC 1.2.1.-, 1.2.1.M10, 1.2.4.1
   NAD + CoA + Pyruvate <=> NADH + CO2 + Acetyl-CoA  (cytosol)
   Genes: nsf:FAH66_04405 or nmm:NMBM01240149_1132 or nsf:FAH66_05530 or nsf:FAH66_04410 or nsi:A6J88_09450

Lipoic acid metabolism
1. octanoyl-[acp]:protein N6-octanoyltransferase (rxn07580_c), EC 2.3.1.181
   Apoprotein + Octanoyl-ACP <=> Protein N6-(octanoyl)lysine + H+ + ACP  (cytosol)
   Genes: nsf:FAH66_04505

Sphingolipid metabolism
1. Sulfatide sulfohydrolase (rxn06798_c), EC 3.1.6.1, 3.1.6.8
   Sulfatide + H2O <=> Cerebroside + Sulfate + H+  (cytosol)
   Genes: vir:X953_15095

Steroid hormone biosynthesis
1. Estrone 3-sulfate sulfohydrolase (rxn02798_c), EC 3.1.6.1, 3.1.6.2
   Estrone 3-sulfate + H2O => Estrone + Sulfate + H+  (cytosol)
   Genes: vir:X953_15095

Lysine degradation
1. glutarate-semialdehyde:NAD+ oxidoreductase (rxn01729_c), EC 1.2.1.20
   5-Oxopentanoate + H2O + NAD <=> Glutarate + NADH + 2 H+  (cytosol)
   Genes: nsf:FAH66_03675

Carbon fixation in photosynthetic organisms
1. Transketolase, Putative (rxn31366_c), EC 2.2.1.1
   D-fructose-6-phosphate + Glyceraldehyde3-phosphate <=> D-Xylulose5-phosphate + D-Erythrose4-phosphate  (cytosol)
   Genes: nsf:FAH66_02595
2. Sedoheptulose 1,7-Bisphosphate D-Glyceraldehyde-3-Phosphate-Lyase (rxn31868_c), EC 4.1.2.-, 4.1.2.13
   Glycerone-phosphate + D-Erythrose4-phosphate <=> Sedoheptulose 1,7-bisphosphate  (cytosol)
   Genes: nsi:A6J88_02355

Tetracycline biosynthesis
1. 4-Keto-Anhydrotetracycline:Fadh2 Oxidoreductase (7-Halogenating) (rxn03756_c), EC 1.14.14.-
   2 4-Dedimethylamine-4-oxo-anhydro-7-Cl-tetracycline + 2 H2O <=> 2 4-Dedimethylamino-4-oxo-anhydrotetracycline + H2O2 + 2 Cl-  (cytosol)
   Genes: zpl:ZBT109_0564

Kdo transfer to lipid IVA III (Chlamydia)
1. Cmp-3-Deoxy-D-Manno-Oct-2-Ulosonate:(Kdo)2-Lipid Iva 3-Deoxy-D-Manno-Oct-2-Ulosonate Transferase [(2->8) Glycosidic Bond-Forming] (rxn16607_c), EC 2.4.99.14
   CMP-KDO + kdo2-lipid iva <=> Kdo3-lipid IVA + CMP + H+  (cytosol)
   Genes: hor:Hore_18890 or hhl:Halha_2401 or nfv:FAH67_08885

Butirosin and neomycin biosynthesis
1. FMNH2:NAD+ oxidoreductase (rxn03974_c), EC 1.5.1.-, 1.5.1.29, 1.5.1.39
   NAD + FMNH2 <=> NADH + FMN + H+  (cytosol)
   Genes: lga:LGAS_1750 or nsf:FAH66_10430
2. FMN reductase (rxn13939_c), EC 1.5.1.-, 1.5.1.29, 1.5.1.38
   NADPH + FMN + H+ <=> NADP + FMNH2  (cytosol)
   Genes: nsf:FAH66_06705

N-Glycan biosynthesis
1. GDPmannose:dolichyl-phosphate O-beta-D-mannosyltransferase (rxn05918_c), EC 2.4.1.83
   Dolichyl phosphate + H+ + GDP-mannose <=> Dolichyl phosphate D-mannose + GDP  (cytosol)
   Genes: sald:FVA74_05850

S-methyl-5'-thioadenosine degradation III
1. S-Methyl-5'-Thioinosine:Phosphate S-Methyl-5-Thio-Alpha-D-Ribosyl-Transferase (rxn16511_c), EC 2.4.2.44
   methylthioribose-1-phosphate + HYXN => 5'-Deoxy-5'-methylthioinosine + Phosphate  (cytosol)
   Genes: nfv:FAH67_03980

iron reduction and absorption
1. RXN-9458.ce (rxn25583_c)
   2 Fe2+ [extracellular] <=> 2 Fe2+ [cytosol]

L-lysine biosynthesis I
1. L-Aspartate-4-Semialdehyde Hydro-Lyase (Adding Pyruvate And Cyclizing) (rxn01644_c), EC 4.2.1.52
   Pyruvate + L-Aspartate4-semialdehyde => Dihydrodipicolinate + 2 H2O + H+  (cytosol)

pyoverdine I biosynthesis
1. rxn42091_c
   2 N5-formyl-N5-hydroxy-L-ornithine + 11 ATP + L-Glutamate + L-Lysine + L-Arginine + 2 L-Serine + L-Tyrosine + 2 L-Threonine + L-2,4-Diaminobutyrate <=> ferribactin + H2O + 11 PPi + 11 AMP + 22 H+  (cytosol)
2. RXN-11126 (rxn21417_c)
   2 N5-formyl-N5-hydroxy-L-ornithine + L-Glutamate + L-Lysine + L-Arginine + 2 L-Serine + L-Tyrosine + 2 L-Threonine + L-2,4-Diaminobutyrate <=> ferribactin + 12 H2O  (cytosol)

glycolate degradation II
1. RXN-1744 (rxn23730_c)
   H+ + 6 Glycolate => 4 H2O + 2 CO2 + Acetate + 2 Succinate  (cytosol)

L-methionine biosynthesis IV (archaea)
1. rxn41427_c, EC 2.8.1.m
   2 Reduced-ferredoxins + 3 H+ + H2S + L-Aspartate4-semialdehyde <=> 2 Oxidized-ferredoxins + H2O + Homocysteine  (cytosol)

assimilatory sulfate reduction II
1. SULFITE-REDUCTASE-FERREDOXIN-RXN (rxn27266_c), EC 1.8.7.1
   3 H2O + H2S + 6 Oxidized-ferredoxins <=> 6 H+ + Sulfite + 6 Reduced-ferredoxins  (cytosol)